KBase model GCF_000025005.1: Vitamin B6 metabolism
Organism: Thermobaculum terrenum ATCC BAA-798
5 reactions and 5 genes.
The model file names no subsystems; reactions are grouped by the subsystem or pathway that their identifiers have in BiGG, VMH, KEGG or MetaCyc, so a group may be only a fragment of its pathway.

reaction | equation | compartment | EC | gene rule | PMID
rxn01331_c0: D-erythrose 4-phosphate:NAD+ oxidoreductase | H2O + NAD + D-Erythrose4-phosphate => NADH + 2 H+ + 4-Phosphoerythronate | cytosol | 1.2.1.72 | TTER_RS04600 | -
rxn00208_c0: Pyridoxamine-5'-phosphate:oxygen oxidoreductase (deaminating) | H2O + O2 + Pyridoxamine phosphate => NH3 + Pyridoxal phosphate + H2O2 | cytosol | 1.4.3.5 | TTER_RS04205 | -
rxn03446_c0: O-Phospho-4-hydroxy-L-threonine phospho-lyase (adding water) | H2O + 4-(Phosphonooxy)-threonine => Phosphate + 4-Hydroxy-L-threonine | cytosol | 4.2.3.1 | TTER_RS00595 | -
rxn05144_c0: Pyridoxal 5-phosphate synthase | L-Glutamine + Glyceraldehyde3-phosphate + D-Ribulose5-phosphate => 3 H2O + Phosphate + Pyridoxal phosphate + L-Glutamate + H+ | cytosol | - | TTER_RS00175 or TTER_RS00180 | -
rxn00209_c0: Pyridoxine 5-phosphate:oxygen oxidoreductase (deaminating) | O2 + Pyridoxine phosphate => Pyridoxal phosphate + H2O2 | cytosol | 1.4.3.5 | TTER_RS04205 | -